Inositol phosphate metabolism in Methanosarcina barkeri
Subsystem of Methanosarcina_barkeri_str__Fusaro_SEED_model (Waschina/gapseqEval), a genome-scale metabolic model of Methanosarcina barkeri. It holds 4 reactions and 5 genes.
The model file names no subsystems; reactions are grouped by the subsystem or pathway that their identifiers have in BiGG, VMH, KEGG or MetaCyc, so a group may be only a fragment of its pathway.

reaction | equation | compartment | EC | gene rule | PMID
rxn00881_c0: 1D myo Inositol 1 phosphate phosphohydrolase | H2O + Inositol 1-phosphate => Phosphate + L-Inositol | cytosol_0 | 3.1.3.25 | fig|269797.17.peg.2595 | -
rxn02418_c0: myo inositol hexakisphosphate 4 phosphohydrolase | H2O + Phytate <=> Phosphate + H+ + Inositol 1,2,3,5,6-pentakisphosphate | cytosol_0 | 3.1.3.26, 3.1.3.62 | fig|269797.17.peg.1875 or fig|269797.17.peg.1298 or fig|269797.17.peg.1299 | -
rxn00882_c0: 1D myo Inositol 4 phosphate phosphohydrolase | H2O + Inositol 4-phosphate => Phosphate + L-Inositol | cytosol_0 | 3.1.3.25 | fig|269797.17.peg.2595 | -
rxn12147_c0: 3D 3 54 Trihydroxycyclohexane 1 2 dione acylhydrolase decyclizing | H2O + DKDI => H+ + 5-Deoxy glucuronic acid | cytosol_0 | 3.7.1.-, 3.7.1.22 | fig|269797.17.peg.749 | -

Genes: fig|269797.17.peg.2595, fig|269797.17.peg.1875, fig|269797.17.peg.1298, fig|269797.17.peg.1299, fig|269797.17.peg.749